# Arginine and proline metabolism - Burkholderia multivorans ATCC BAA-247
KEGG pathway bmul00330
Organism: Burkholderia multivorans ATCC BAA-247 (Prokaryotes > Bacteria > Betaproteobacteria > Burkholderia)
Genes are placed on KEGG's reference pathway by orthology. The organism may not use every step.
Class: Metabolism > Amino acid metabolism

Arginine succinyltransferase pathway, arginine => glutamate (module M00879, complete in this genome)
(1) L-Arginine => N2-Succinyl-L-arginine. Succinyl-CoA + L-Arginine <=> CoA + N2-Succinyl-L-arginine (R00832, EC 2.3.1.109). Catalysed by arginine N-succinyltransferase: aruF (NP80_1291), astA (NP80_1292).
(2) N2-Succinyl-L-arginine => N2-Succinyl-L-ornithine. N2-Succinyl-L-arginine + 2 H2O <=> N2-Succinyl-L-ornithine + CO2 + 2 Ammonia (R04189, EC 3.5.3.23). Catalysed by succinylarginine dihydrolase: astB (NP80_1294).
(3) N2-Succinyl-L-ornithine => N-Succinyl-L-glutamate 5-semialdehyde. N2-Succinyl-L-ornithine + 2-Oxoglutarate <=> N-Succinyl-L-glutamate 5-semialdehyde + L-Glutamate (R04217, EC 2.6.1.81). Catalysed by succinylornithine aminotransferase: astC (NP80_1290).
(4) N-Succinyl-L-glutamate 5-semialdehyde => N-Succinyl-L-glutamate. N-Succinyl-L-glutamate 5-semialdehyde + NAD+ + H2O <=> N-Succinyl-L-glutamate + NADH + H+ (R05049, EC 1.2.1.71). Catalysed by succinylglutamic semialdehyde dehydrogenase: astD (NP80_1293).
(5) N-Succinyl-L-glutamate => L-Glutamate. N-Succinyl-L-glutamate + H2O <=> L-Glutamate + Succinate (R00411, EC 3.5.1.96). Catalysed by succinylglutamate desuccinylase: astE (NP80_1295).

Proline biosynthesis, glutamate => proline (module M00015, complete in this genome)
(1) L-Glutamate => L-Glutamyl 5-phosphate. ATP + L-Glutamate <=> ADP + L-Glutamyl 5-phosphate (R00239, EC 2.7.2.11). Catalysed by glutamate 5-kinase: proB (NP80_622).
(2) L-Glutamyl 5-phosphate => L-Glutamate 5-semialdehyde. L-Glutamate 5-semialdehyde + Orthophosphate + NADP+ <=> L-Glutamyl 5-phosphate + NADPH + H+ (R03313, EC 1.2.1.41). Catalysed by glutamate-5-semialdehyde dehydrogenase: proA (NP80_690).
(3) L-Glutamate 5-semialdehyde <=> (S)-1-Pyrroline-5-carboxylate. L-Glutamate 5-semialdehyde <=> (S)-1-Pyrroline-5-carboxylate + H2O (R03314). Non-enzymatic.
(4) (S)-1-Pyrroline-5-carboxylate <=> L-Proline. L-Proline + NADP+ <=> (S)-1-Pyrroline-5-carboxylate + NADPH + H+ (R01251, EC 1.5.1.2). Catalysed by pyrroline-5-carboxylate reductase: proC (NP80_762).

Proline degradation, proline => glutamate (module M00970, complete in this genome)
(1) L-Proline => (S)-1-Pyrroline-5-carboxylate. L-Proline + Quinone <=> (S)-1-Pyrroline-5-carboxylate + Hydroquinone (R01253, EC 1.5.5.2). Catalysed by RHH-type transcriptional regulator, proline utilization regulon repressor / proline dehydrogenase / delta 1-pyrroline-5-carboxylate dehydrogenase: NP80_241.
(2) (S)-1-Pyrroline-5-carboxylate <=> L-Glutamate 5-semialdehyde. L-Glutamate 5-semialdehyde <=> (S)-1-Pyrroline-5-carboxylate + H2O (R03314). Non-enzymatic.
(3) L-Glutamate 5-semialdehyde => L-Glutamate. L-Glutamate 5-semialdehyde + NADP+ + H2O <=> L-Glutamate + NADPH + H+ (R13148, EC 1.2.1.88). Catalysed by RHH-type transcriptional regulator, proline utilization regulon repressor / proline dehydrogenase / delta 1-pyrroline-5-carboxylate dehydrogenase: NP80_241.

GABA biosynthesis, prokaryotes, putrescine => GABA (module M00136, partly present)
(1) Putrescine => gamma-L-Glutamylputrescine. Reaction R07414. No gene is listed for this step.
(2) gamma-L-Glutamylputrescine => gamma-Glutamyl-gamma-aminobutyraldehyde. gamma-L-Glutamylputrescine + H2O + Oxygen <=> gamma-Glutamyl-gamma-aminobutyraldehyde + Ammonia + Hydrogen peroxide (R07415, EC 1.4.3.-). Catalysed by gamma-glutamylputrescine oxidase: NP80_3123, NP80_5095, NP80_698.
(3) gamma-Glutamyl-gamma-aminobutyraldehyde => 4-(L-gamma-Glutamylamino)butanoate. gamma-Glutamyl-gamma-aminobutyraldehyde + NAD+ + H2O <=> 4-(L-gamma-Glutamylamino)butanoate + NADH + H+ (R07417, EC 1.2.1.99). Catalysed by 4-(gamma-glutamylamino)butanal dehydrogenase: NP80_3112, NP80_3238. Alternatively: gamma-Glutamyl-gamma-aminobutyraldehyde + NADP+ + H2O <=> 4-(L-gamma-Glutamylamino)butanoate + NADPH + H+ (R07418, EC 1.2.1.99). Catalysed by 4-(gamma-glutamylamino)butanal dehydrogenase: NP80_3112, NP80_3238.
(4) 4-(L-gamma-Glutamylamino)butanoate => 4-Aminobutanoate. Reaction R07419. No gene is listed for this step.

Polyamine biosynthesis, arginine => agmatine => putrescine => spermidine (module M00133, partly present)
(1) L-Arginine => Agmatine. L-Arginine <=> Agmatine + CO2 (R00566, EC 4.1.1.19). Catalysed by arginine decarboxylase: NP80_2576.
(2) Agmatine => Putrescine. Reaction R01157. No gene is listed for this step.
(3) New starting compound: S-Adenosyl-L-methionine => S-Adenosylmethioninamine. Reaction R00178. No gene is listed for this step.
(4) S-Adenosylmethioninamine + Putrescine => Spermidine. S-Adenosylmethioninamine + Putrescine <=> 5'-Methylthioadenosine + Spermidine (R01920, EC 2.5.1.16). Catalysed by spermidine synthase: NP80_672.

Further reactions
* N4-Acetylaminobutanal => 4-Acetamidobutanoate. N4-Acetylaminobutanal + NAD+ + H2O <=> 4-Acetamidobutanoate + NADH + H+ (R05050, EC 1.2.1.3). Catalysed by aldehyde dehydrogenase (NAD+): NP80_2564, NP80_3734, NP80_5221, NP80_5283.
* (S)-1-Pyrroline-5-carboxylate <=> L-Proline. L-Proline + NAD+ <=> (S)-1-Pyrroline-5-carboxylate + NADH + H+ (R01248, EC 1.5.1.2). Catalysed by pyrroline-5-carboxylate reductase: proC.
* 4-Guanidinobutanamide => 4-Guanidinobutanoate. 4-Guanidinobutanamide + H2O <=> 4-Guanidinobutanoate + Ammonia (R03180, EC 3.5.1.4). Catalysed by amidase: NP80_316, NP80_3637, NP80_4606.
* 4-Guanidinobutanoate <=> 4-Aminobutanoate. 4-Guanidinobutanoate + H2O <=> 4-Aminobutanoate + Urea (R01990, EC 3.5.3.7). Catalysed by guanidinobutyrase: speB (NP80_3537), speB (NP80_5107).
* Octopine => L-Arginine. Octopine + H2O + Acceptor <=> L-Arginine + Pyruvate + Reduced acceptor (R12707). Catalysed by octopine oxidase subunit A: NP80_5686; octopine oxidase subunit B: NP80_5684, NP80_5693.
* 4-Aminobutyraldehyde => 4-Aminobutanoate. 4-Aminobutyraldehyde + NADP+ + H2O <=> 4-Aminobutanoate + NADPH + H+ (R01986, EC 1.2.1.3). Catalysed by aldehyde dehydrogenase (NAD+): NP80_2564, NP80_3734, NP80_5221, NP80_5283.
* 4-Aminobutyraldehyde => 4-Aminobutanoate. 4-Aminobutyraldehyde + NAD+ + H2O <=> 4-Aminobutanoate + NADH + H+ (R02549, EC 1.2.1.3). Catalysed by aldehyde dehydrogenase (NAD+): NP80_2564, NP80_3734, NP80_5221, NP80_5283.
* Putrescine => N-Acetylputrescine. Acetyl-CoA + Putrescine <=> CoA + N-Acetylputrescine (R01154, EC 2.3.1.57). Catalysed by diamine N-acetyltransferase: NP80_129.
* Putrescine => 4-Aminobutyraldehyde. Putrescine + Pyruvate <=> 4-Aminobutyraldehyde + L-Alanine (R08714, EC 2.6.1.113). Catalysed by putrescine---pyruvate transaminase: NP80_2283, NP80_3116, NP80_4726.
* Creatinine => N-Methylhydantoin. Creatinine + H2O <=> N-Methylhydantoin + Ammonia (R02922, EC 3.5.4.21). Catalysed by cytosine/creatinine deaminase: NP80_4337.
* L-Glutamate 5-semialdehyde => L-Glutamate. L-Glutamate 5-semialdehyde + NAD+ + H2O <=> L-Glutamate + NADH + H+ (R00245, EC 1.2.1.88). Catalysed by RHH-type transcriptional regulator, proline utilization regulon repressor / proline dehydrogenase / delta 1-pyrroline-5-carboxylate dehydrogenase: NP80_241.
* (S)-1-Pyrroline-5-carboxylate => L-Glutamate. (S)-1-Pyrroline-5-carboxylate + NAD+ + 2 H2O <=> L-Glutamate + NADH + H+ (R00707, EC 1.2.1.88). Catalysed by RHH-type transcriptional regulator, proline utilization regulon repressor / proline dehydrogenase / delta 1-pyrroline-5-carboxylate dehydrogenase: NP80_241.
* L-1-Pyrroline-3-hydroxy-5-carboxylate => Hydroxyproline. Hydroxyproline + NAD+ <=> L-1-Pyrroline-3-hydroxy-5-carboxylate + NADH + H+ (R03291, EC 1.5.1.2). Catalysed by pyrroline-5-carboxylate reductase: proC.
* L-1-Pyrroline-3-hydroxy-5-carboxylate => Hydroxyproline. Hydroxyproline + NADP+ <=> L-1-Pyrroline-3-hydroxy-5-carboxylate + NADPH + H+ (R03293, EC 1.5.1.2). Catalysed by pyrroline-5-carboxylate reductase: proC.
* L-4-Hydroxyglutamate semialdehyde => L-erythro-4-Hydroxyglutamate. L-erythro-4-Hydroxyglutamate + NADH + H+ <=> L-4-Hydroxyglutamate semialdehyde + NAD+ + H2O (R05051, EC 1.2.1.88). Catalysed by RHH-type transcriptional regulator, proline utilization regulon repressor / proline dehydrogenase / delta 1-pyrroline-5-carboxylate dehydrogenase: NP80_241.
* L-erythro-4-Hydroxyglutamate => (4R)-4-Hydroxy-2-oxoglutarate. D-Aspartate + (4R)-4-Hydroxy-2-oxoglutarate <=> Oxaloacetate + L-erythro-4-Hydroxyglutamate (R05053, EC 2.6.1.21). Catalysed by D-alanine transaminase: NP80_3006.
* L-1-Pyrroline-3-hydroxy-5-carboxylate => L-erythro-4-Hydroxyglutamate. L-1-Pyrroline-3-hydroxy-5-carboxylate + NAD+ + 2 H2O <=> L-erythro-4-Hydroxyglutamate + NADH + H+ (R04444, EC 1.2.1.88). Catalysed by RHH-type transcriptional regulator, proline utilization regulon repressor / proline dehydrogenase / delta 1-pyrroline-5-carboxylate dehydrogenase: NP80_241.
* L-1-Pyrroline-3-hydroxy-5-carboxylate => L-erythro-4-Hydroxyglutamate. L-1-Pyrroline-3-hydroxy-5-carboxylate + NADP+ + 2 H2O <=> L-erythro-4-Hydroxyglutamate + NADPH + H+ (R04445, EC 1.2.1.88). Catalysed by RHH-type transcriptional regulator, proline utilization regulon repressor / proline dehydrogenase / delta 1-pyrroline-5-carboxylate dehydrogenase: NP80_241.
* L-Proline <=> D-Proline (R01255, EC 5.1.1.4). Catalysed by proline racemase: NP80_4358.
* 1-Pyrroline-2-carboxylate => L-Proline. L-Proline + NAD+ <=> 1-Pyrroline-2-carboxylate + NADH + H+ (R01246, EC 1.5.1.1). Catalysed by 1-piperideine-2-carboxylate/1-pyrroline-2-carboxylate reductase [NAD(P)H]: NP80_4355.
* 1-Pyrroline-2-carboxylate => L-Proline. L-Proline + NADP+ <=> 1-Pyrroline-2-carboxylate + NADPH + H+ (R01249, EC 1.5.1.1). Catalysed by 1-piperideine-2-carboxylate/1-pyrroline-2-carboxylate reductase [NAD(P)H]: NP80_4355.
* Peptide => L-Proline. Peptide + H2O <=> L-Proline + Peptide (R00135, EC 3.4.11.5). Catalysed by proline iminopeptidase: pip (NP80_4144), NP80_5664.

Compounds on the reference map, across all species
Peptide; S-Adenosyl-L-methionine; Pyruvate; L-Glutamate; Glyoxylate; L-Arginine; L-Ornithine; Urea; Putrescine; L-Proline; Agmatine; Sarcosine; p-Coumaroyl-CoA; Creatine; Spermidine; 4-Aminobutanoate; Feruloyl-CoA; 5-Aminopentanoate; N-Carbamoylputrescine; L-Aspartate 4-semialdehyde; Nitric oxide; 4-Aminobutyraldehyde; Guanidinoacetate; Spermine; D-Proline; Creatinine; Homocarnosine; 1,3-Diaminopropane; 4-Guanidinobutanoate; N-Carbamoylsarcosine; 5-Amino-2-oxopentanoic acid; S-Adenosylmethioninamine; Hydroxyproline; L-Glutamate 5-semialdehyde; N-Acetyl-L-glutamate 5-semialdehyde; Nopaline; Phosphocreatine; N-Methylhydantoin; 4-Guanidinobutanal; N-Acetylputrescine; 4-Acetamidobutanoate; 4-Guanidinobutanamide; Phosphoguanidinoacetate; L-Glutamyl 5-phosphate; N2-Succinyl-L-arginine; Norspermidine; N2-Succinyl-L-ornithine; 1-Pyrroline-2-carboxylate; 5-Guanidino-2-oxopentanoate; (S)-1-Pyrroline-5-carboxylate; Octopine; L-1-Pyrroline-3-hydroxy-5-carboxylate; trans-3-Hydroxy-L-proline; N-Succinyl-L-glutamate; N-Succinyl-L-glutamate 5-semialdehyde; N(omega)-Hydroxyarginine; N4-Acetylaminobutanal; L-4-Hydroxyglutamate semialdehyde; L-Arginine phosphate; (4R)-4-Hydroxy-2-oxoglutarate; L-erythro-4-Hydroxyglutamate; Feruloylputrescine; gamma-L-Glutamylputrescine; gamma-Glutamyl-gamma-aminobutyraldehyde; 4-(L-gamma-Glutamylamino)butanoate; Carboxyspermidine; Carboxynorspermidine; p-Coumaroylputrescine; cis-3-Hydroxy-L-proline; N1-(3-Aminopropyl)agmatine; N1-[(S)-3-amino-3-carboxypropyl]agmatine

Modules complete in this genome
* Proline biosynthesis, glutamate => proline (M00015)
* Arginine succinyltransferase pathway, arginine => glutamate (M00879)
* Proline degradation, proline => glutamate (M00970)

Related pathways
* Citrate cycle (TCA cycle); Arginine biosynthesis; Alanine, aspartate and glutamate metabolism; Glycine, serine and threonine metabolism; Cysteine and methionine metabolism; Lysine degradation; beta-Alanine metabolism; D-Amino acid metabolism; Glutathione metabolism; Glyoxylate and dicarboxylate metabolism; Butanoate metabolism; Pantothenate and CoA biosynthesis
